Pathway: Biosynthesis of cofactors - Klebsiella aerogenes EA1509E (part 2 of 2)
KEGG pathway ear01240
Organism: Klebsiella aerogenes EA1509E (Prokaryotes > Bacteria > Enterobacteria > Klebsiella)
Genes are placed on KEGG's reference pathway by orthology. The organism may not use every step.

De novo pyrimidine biosynthesis, glutamine (+ PRPP) => UMP (module M00051, complete in this genome):
3) N-Carbamoyl-L-aspartate => (S)-Dihydroorotate. (S)-Dihydroorotate + H2O <=> N-Carbamoyl-L-aspartate (R01993, EC 3.5.2.3). Catalysed by dihydroorotase: CCG29299, CCG30664, CCG32112.
4) (S)-Dihydroorotate => Orotate. (S)-Dihydroorotate + Quinone <=> Orotate + Hydroquinone (R01868, EC 1.3.5.2). Catalysed by dihydroorotate dehydrogenase: CCG30902.
5) Orotate + 5-Phospho-alpha-D-ribose 1-diphosphate => Orotidine 5'-phosphate. Orotidine 5'-phosphate + Diphosphate <=> Orotate + 5-Phospho-alpha-D-ribose 1-diphosphate (R01870, EC 2.4.2.10). Catalysed by orotate phosphoribosyltransferase: CCG32720.
6) Orotidine 5'-phosphate => UMP. Orotidine 5'-phosphate <=> UMP + CO2 (R00965, EC 4.1.1.23). Catalysed by orotidine-5'-phosphate decarboxylase: CCG29674.

Pyrimidine ribonucleotide biosynthesis, UMP => UDP/UTP,CDP/CTP (module M00052, complete in this genome):
1) UMP <=> UDP. ATP + UMP <=> ADP + UDP (R00158, EC 2.7.4.22). Catalysed by uridylate kinase: CCG31651.
2) UDP <=> UTP. ATP + UDP <=> ADP + UTP (R00156, EC 2.7.4.6). Catalysed by nucleoside-diphosphate kinase: CCG33976.
3) UTP => CTP. ATP + UTP + Ammonia <=> ADP + Orthophosphate + CTP (R00571, EC 6.3.4.2). Catalysed by CTP synthase: CCG33601. Alternatively: ATP + UTP + L-Glutamine + H2O <=> ADP + Orthophosphate + CTP + L-Glutamate (R00573, EC 6.3.4.2). Catalysed by CTP synthase: CCG33601.
4) CTP <=> CDP. ATP + CDP <=> ADP + CTP (R00570, EC 2.7.4.6). Catalysed by nucleoside-diphosphate kinase: CCG33976.

Pantothenate biosynthesis, valine/L-aspartate => pantothenate (module M00119, complete in this genome):
1) L-Valine <=> 3-Methyl-2-oxobutanoic acid. L-Valine + 2-Oxoglutarate <=> 3-Methyl-2-oxobutanoic acid + L-Glutamate (R01214, EC 2.6.1.42). Catalysed by branched-chain amino acid aminotransferase: CCG32457.
2) 3-Methyl-2-oxobutanoic acid => 2-Dehydropantoate. 5,10-Methylenetetrahydrofolate + 3-Methyl-2-oxobutanoic acid + H2O <=> Tetrahydrofolate + 2-Dehydropantoate (R01226, EC 2.1.2.11). Catalysed by 3-methyl-2-oxobutanoate hydroxymethyltransferase: CCG31684.
3) 2-Dehydropantoate => (R)-Pantoate. (R)-Pantoate + NADP+ <=> 2-Dehydropantoate + NADPH + H+ (R02472, EC 1.1.1.169). Catalysed by 2-dehydropantoate 2-reductase: CCG30581, CCG31457.
4) New starting compound: L-Aspartate => beta-Alanine. L-Aspartate <=> beta-Alanine + CO2 (R00489, EC 4.1.1.11). Catalysed by aspartate 1-decarboxylase: CCG31686.
5) (R)-Pantoate + beta-Alanine => Pantothenate. ATP + (R)-Pantoate + beta-Alanine <=> AMP + Diphosphate + Pantothenate (R02473, EC 6.3.2.1). Catalysed by pantoate--beta-alanine ligase: CCG31685.

Coenzyme A biosynthesis, pantothenate => CoA (module M00120, complete in this genome):
1) Pantothenate => D-4'-Phosphopantothenate. ATP + Pantothenate <=> ADP + D-4'-Phosphopantothenate (R03018, EC 2.7.1.33). Catalysed by type I pantothenate kinase: CCG32382.
2) D-4'-Phosphopantothenate => (R)-4'-Phosphopantothenoyl-L-cysteine. CTP + D-4'-Phosphopantothenate + L-Cysteine <=> CMP + Diphosphate + (R)-4'-Phosphopantothenoyl-L-cysteine (R04231, EC 6.3.2.5). Catalysed by phosphopantothenoylcysteine decarboxylase / phosphopantothenate---cysteine ligase: CCG32723.
3) (R)-4'-Phosphopantothenoyl-L-cysteine => Pantetheine 4'-phosphate. (R)-4'-Phosphopantothenoyl-L-cysteine <=> Pantetheine 4'-phosphate + CO2 (R03269, EC 4.1.1.36). Catalysed by phosphopantothenoylcysteine decarboxylase / phosphopantothenate---cysteine ligase: CCG32723.
4) Pantetheine 4'-phosphate => Dephospho-CoA. ATP + Pantetheine 4'-phosphate <=> Diphosphate + Dephospho-CoA (R03035, EC 2.7.7.3). Catalysed by pantetheine-phosphate adenylyltransferase: CCG32728.
5) Dephospho-CoA => CoA. ATP + Dephospho-CoA <=> ADP + CoA (R00130, EC 2.7.1.24). Catalysed by dephospho-CoA kinase: CCG31721.

Biotin biosynthesis, pimeloyl-ACP/CoA => biotin (module M00123, complete in this genome):
1) Pimeloyl-[acyl-carrier protein] => 8-Amino-7-oxononanoate. Pimeloyl-[acyl-carrier protein] + L-Alanine <=> 8-Amino-7-oxononanoate + Acyl-carrier protein + CO2 (R10124, EC 2.3.1.47). Catalysed by 8-amino-7-oxononanoate synthase: CCG31078.
2) New starting compound: Pimeloyl-CoA => 8-Amino-7-oxononanoate. Pimeloyl-CoA + L-Alanine <=> 8-Amino-7-oxononanoate + CoA + CO2 (R03210, EC 2.3.1.47). Catalysed by 8-amino-7-oxononanoate synthase: CCG31078.
3) 8-Amino-7-oxononanoate => 7,8-Diaminononanoate. S-Adenosyl-L-methionine + 8-Amino-7-oxononanoate <=> S-Adenosyl-4-methylthio-2-oxobutanoate + 7,8-Diaminononanoate (R03231, EC 2.6.1.62). Catalysed by adenosylmethionine---8-amino-7-oxononanoate aminotransferase: CCG31080.
4) 7,8-Diaminononanoate => Dethiobiotin. ATP + 7,8-Diaminononanoate + CO2 <=> ADP + Orthophosphate + Dethiobiotin (R03182, EC 6.3.3.3). Catalysed by dethiobiotin synthetase: CCG30219, CCG31076.
5) Dethiobiotin => Biotin. Dethiobiotin + Sulfur donor + 2 S-Adenosyl-L-methionine + 2 e- + 2 H+ <=> Biotin + 2 L-Methionine + 2 5'-Deoxyadenosine (R01078, EC 2.8.1.6). Catalysed by biotin synthase: CCG31079.

Molybdenum cofactor biosynthesis, GTP => molybdenum cofactor (module M00880, complete in this genome):
1) GTP => (8S)-3',8-Cyclo-7,8-dihydroguanosine 5'-triphosphate. GTP + S-Adenosyl-L-methionine + Reduced acceptor <=> (8S)-3',8-Cyclo-7,8-dihydroguanosine 5'-triphosphate + 5'-Deoxyadenosine + L-Methionine + Acceptor (R09394, EC 4.1.99.22). Catalysed by GTP 3',8-cyclase: CCG31069.
2) (8S)-3',8-Cyclo-7,8-dihydroguanosine 5'-triphosphate => Precursor Z. (8S)-3',8-Cyclo-7,8-dihydroguanosine 5'-triphosphate + H2O <=> Precursor Z + Diphosphate (R11372, EC 4.6.1.17). Catalysed by cyclic pyranopterin monophosphate synthase: CCG31067.
3) Precursor Z => Molybdopterin. Precursor Z + 2 Thiocarboxy-[sulfur-carrier protein] <=> Molybdopterin + 2 Sulfur-carrier protein (R09395, EC 2.8.1.12). Catalysed by molybdopterin synthase catalytic subunit: CCG31065.
4) Molybdopterin => Adenylated molybdopterin. ATP + Molybdopterin <=> Diphosphate + Adenylated molybdopterin (R09726, EC 2.7.7.75). Catalysed by molybdopterin adenylyltransferase: CCG31068; molybdopterin adenylyltransferase: CCG31847.
5) Adenylated molybdopterin => Molybdoenzyme molybdenum cofactor. Adenylated molybdopterin + Molybdate <=> Molybdoenzyme molybdenum cofactor + AMP + H2O (R09735, EC 2.10.1.1). Catalysed by molybdopterin molybdotransferase: CCG31020.

Adenine ribonucleotide biosynthesis, IMP => ADP,ATP (module M00049, complete in this genome):
1) IMP => N6-(1,2-Dicarboxyethyl)-AMP. GTP + IMP + L-Aspartate <=> GDP + Orthophosphate + N6-(1,2-Dicarboxyethyl)-AMP (R01135, EC 6.3.4.4). Catalysed by adenylosuccinate synthase: CCG32171.
2) N6-(1,2-Dicarboxyethyl)-AMP => AMP. N6-(1,2-Dicarboxyethyl)-AMP <=> Fumarate + AMP (R01083, EC 4.3.2.2). Catalysed by adenylosuccinate lyase: CCG30601.
3) AMP => ADP. ATP + AMP <=> 2 ADP (R00127, EC 2.7.4.3). Catalysed by adenylate kinase: CCG31375.
4) ADP => ATP. ATP + NDP <=> ADP + Nucleoside triphosphate (R00331, EC 2.7.4.6). Catalysed by nucleoside-diphosphate kinase: CCG33976.

Lipoic acid biosynthesis, plants and bacteria, octanoyl-ACP => dihydrolipoyl-E2/H (module M00881, complete in this genome):
1) Octanoyl-[acp] => [Lipoyl-carrier protein E2]-N6-octanoyl-L-lysine. Octanoyl-[acp] + Lipoyl-carrier protein E2 <=> [Lipoyl-carrier protein E2]-N6-octanoyl-L-lysine + Acyl-carrier protein (R12427, EC 2.3.1.181). Catalysed by lipoyl(octanoyl) transferase: CCG31204.
2) [Lipoyl-carrier protein E2]-N6-octanoyl-L-lysine => Enzyme N6-(dihydrolipoyl)lysine. [Lipoyl-carrier protein E2]-N6-octanoyl-L-lysine + [Fe-S] cluster scaffold protein carrying a [4Fe-4S]2+ cluster + 2 S-Adenosyl-L-methionine + 2 Reduced [2Fe-2S] ferredoxin + 8 H+ <=> Enzyme N6-(dihydrolipoyl)lysine + [Fe-S] cluster scaffold protein + 2 Hydrogen sulfide + 4 Fe2+ + 2 L-Methionine + 2 5'-Deoxyadenosine + 2 Oxidized [2Fe-2S] ferredoxin (R12423, EC 2.8.1.8). Catalysed by lipoyl synthase: CCG31206.
3) From the substrate of step 1: Octanoyl-[acp] => [Glycine cleavage system H]-N6-octanoyl-L-lysine. Octanoyl-[acp] + Glycine cleavage system H <=> [Glycine cleavage system H]-N6-octanoyl-L-lysine + Acyl-carrier protein (R12428, EC 2.3.1.181). Catalysed by lipoyl(octanoyl) transferase: CCG31204.
4) [Glycine cleavage system H]-N6-octanoyl-L-lysine => Dihydrolipoylprotein. [Glycine cleavage system H]-N6-octanoyl-L-lysine + [Fe-S] cluster scaffold protein carrying a [4Fe-4S]2+ cluster + 2 S-Adenosyl-L-methionine + 2 Reduced [2Fe-2S] ferredoxin + 8 H+ <=> Dihydrolipoylprotein + [Fe-S] cluster scaffold protein + 2 Hydrogen sulfide + 4 Fe2+ + 2 L-Methionine + 2 5'-Deoxyadenosine + 2 Oxidized [2Fe-2S] ferredoxin (R12424, EC 2.8.1.8). Catalysed by lipoyl synthase: CCG31206.

Glutathione biosynthesis, glutamate => glutathione (module M00118, complete in this genome):
1) L-Glutamate => gamma-L-Glutamyl-L-cysteine. ATP + L-Glutamate + L-Cysteine <=> ADP + Orthophosphate + gamma-L-Glutamyl-L-cysteine (R00894, EC 6.3.2.2). Catalysed by glutamate---cysteine ligase: CCG33699.
2) gamma-L-Glutamyl-L-cysteine => Glutathione. ATP + gamma-L-Glutamyl-L-cysteine + Glycine <=> ADP + Orthophosphate + Glutathione (R00497, EC 6.3.2.3). Catalysed by glutathione synthase: CCG33358.

Thiamine biosynthesis, prokaryotes, AIR (+ DXP/tyrosine) => TMP/TPP (module M00127, partly present):
1) Sulfur-carrier protein => Adenylyl-[sulfur-carrier protein]. Sulfur-carrier protein + ATP <=> Adenylyl-[sulfur-carrier protein] + Diphosphate (R07459, EC 2.7.7.73). Catalysed by sulfur carrier protein ThiS adenylyltransferase: CCG32365.
2) Adenylyl-[sulfur-carrier protein] => Thiocarboxy-[sulfur-carrier protein]. [Enzyme]-S-sulfanylcysteine + Adenylyl-[sulfur-carrier protein] + Reduced acceptor <=> AMP + Thiocarboxy-[sulfur-carrier protein] + [Enzyme]-cysteine + Acceptor (R07461, EC 2.8.1.4). Catalysed by tRNA uracil 4-sulfurtransferase: CCG31460.
3) New starting compound: L-Tyrosine => Iminoglycine. L-Tyrosine + S-Adenosyl-L-methionine + Reduced acceptor <=> Iminoglycine + 4-Cresol + 5'-Deoxyadenosine + L-Methionine + Acceptor (R10246, EC 4.1.99.19). Catalysed by 2-iminoacetate synthase: CCG32367.
4) 1-Deoxy-D-xylulose 5-phosphate + Iminoglycine + Thiocarboxy-[sulfur-carrier protein] => 2-[(2R,5Z)-2-Carboxy-4-methylthiazol-5(2H)-ylidene]ethyl phosphate. 1-Deoxy-D-xylulose 5-phosphate + Iminoglycine + Thiocarboxy-[sulfur-carrier protein] <=> 2-[(2R,5Z)-2-Carboxy-4-methylthiazol-5(2H)-ylidene]ethyl phosphate + Sulfur-carrier protein + 2 H2O (R10247, EC 2.8.1.10). Catalysed by thiazole synthase: CCG32366.
5) 2-[(2R,5Z)-2-Carboxy-4-methylthiazol-5(2H)-ylidene]ethyl phosphate => 2-(2-Carboxy-4-methylthiazol-5-yl)ethyl phosphate. Reaction R09977. No gene is listed for this step.
6) New starting compound: Aminoimidazole ribotide => 4-Amino-2-methyl-5-(phosphooxymethyl)pyrimidine. Aminoimidazole ribotide + S-Adenosyl-L-methionine <=> 4-Amino-2-methyl-5-(phosphooxymethyl)pyrimidine + 5'-Deoxyadenosine + L-Methionine + Formate + CO (R03472, EC 4.1.99.17). Catalysed by phosphomethylpyrimidine synthase: CCG32363.
7) 4-Amino-2-methyl-5-(phosphooxymethyl)pyrimidine => 4-Amino-5-hydroxymethyl-2-methylpyrimidine diphosphate. ATP + 4-Amino-2-methyl-5-(phosphooxymethyl)pyrimidine <=> ADP + 4-Amino-5-hydroxymethyl-2-methylpyrimidine diphosphate (R04509, EC 2.7.4.7). Catalysed by hydroxymethylpyrimidine/phosphomethylpyrimidine kinase: CCG29144.
8) 4-Amino-5-hydroxymethyl-2-methylpyrimidine diphosphate + 2-(2-Carboxy-4-methylthiazol-5-yl)ethyl phosphate => Thiamin monophosphate. 4-Amino-5-hydroxymethyl-2-methylpyrimidine diphosphate + 2-(2-Carboxy-4-methylthiazol-5-yl)ethyl phosphate <=> Thiamin monophosphate + Diphosphate + CO2 (R10712, EC 2.5.1.3). Catalysed by thiamine-phosphate pyrophosphorylase: CCG32364.
9) Thiamin monophosphate => Thiamin diphosphate. ATP + Thiamin monophosphate <=> ADP + Thiamin diphosphate (R00617, EC 2.7.4.16). Catalysed by thiamine-monophosphate kinase: CCG31466.

Cobalamin biosynthesis, cobyrinate a,c-diamide => cobalamin (module M00122, partly present):
1) Cob(II)yrinate a,c diamide => Adenosyl cobyrinate a,c diamide. 2 ATP + 2 Cob(II)yrinate a,c diamide + [Reduced NADPH---hemoprotein reductase] <=> 2 Triphosphate + 2 Adenosyl cobyrinate a,c diamide + [Oxidized NADPH---hemoprotein reductase] (R12184, EC 2.5.1.17). Catalysed by cob(I)alamin adenosyltransferase: CCG29662.
2) Adenosyl cobyrinate a,c diamide => Adenosyl cobyrinate hexaamide. Reaction R05225. No gene is listed for this step.
3) Adenosyl cobyrinate hexaamide => Adenosyl cobinamide. Reaction R07302. No gene is listed for this step.
4) Adenosyl cobinamide => Adenosyl cobinamide phosphate. Adenosyl cobinamide + ATP <=> Adenosyl cobinamide phosphate + ADP (R05221, EC 2.7.1.156). Catalysed by adenosylcobinamide kinase / adenosylcobinamide-phosphate guanylyltransferase: CCG29212. Alternatively: Adenosyl cobinamide + GTP <=> Adenosyl cobinamide phosphate + GDP (R06558, EC 2.7.1.156). Catalysed by adenosylcobinamide kinase / adenosylcobinamide-phosphate guanylyltransferase: CCG29212.
5) Adenosyl cobinamide phosphate => Adenosine-GDP-cobinamide. Adenosyl cobinamide phosphate + GTP <=> Adenosine-GDP-cobinamide + Diphosphate (R05222, EC 2.7.7.62). Catalysed by adenosylcobinamide kinase / adenosylcobinamide-phosphate guanylyltransferase: CCG29212.
6) New starting compound: Dimethylbenzimidazole => N1-(5-Phospho-alpha-D-ribosyl)-5,6-dimethylbenzimidazole. Nicotinate D-ribonucleotide + Dimethylbenzimidazole <=> Nicotinate + N1-(5-Phospho-alpha-D-ribosyl)-5,6-dimethylbenzimidazole + H+ (R04148, EC 2.4.2.21). Catalysed by nicotinate-nucleotide--dimethylbenzimidazole phosphoribosyltransferase: CCG29214.
7) N1-(5-Phospho-alpha-D-ribosyl)-5,6-dimethylbenzimidazole => alpha-Ribazole. N1-(5-Phospho-alpha-D-ribosyl)-5,6-dimethylbenzimidazole + H2O <=> alpha-Ribazole + Orthophosphate (R04594, EC 3.1.3.73). Catalysed by alpha-ribazole phosphatase: CCG31196.
8) Adenosine-GDP-cobinamide + alpha-Ribazole => Cobamide coenzyme. Cobamide coenzyme + GMP <=> Adenosine-GDP-cobinamide + alpha-Ribazole (R05223, EC 2.7.8.26). Catalysed by adenosylcobinamide-GDP ribazoletransferase: CCG29213.

C1-unit interconversion, prokaryotes (module M00140, partly present):
1) Tetrahydrofolate => 5,10-Methylenetetrahydrofolate. 5,10-Methylenetetrahydrofolate + Glycine + H2O <=> Tetrahydrofolate + L-Serine (R00945, EC 2.1.2.1). Catalysed by glycine hydroxymethyltransferase: CCG33954.
2) 5,10-Methylenetetrahydrofolate <=> 5,10-Methenyltetrahydrofolate. 5,10-Methylenetetrahydrofolate + NADP+ <=> 5,10-Methenyltetrahydrofolate + NADPH (R01220, EC 1.5.1.5). Catalysed by methylenetetrahydrofolate dehydrogenase (NADP+) / methenyltetrahydrofolate cyclohydrolase: CCG31346.
3) 5,10-Methenyltetrahydrofolate <=> 10-Formyltetrahydrofolate. 5,10-Methenyltetrahydrofolate + H2O <=> 10-Formyltetrahydrofolate + H+ (R01655, EC 3.5.4.9). Catalysed by methylenetetrahydrofolate dehydrogenase (NADP+) / methenyltetrahydrofolate cyclohydrolase: CCG31346.
4) 10-Formyltetrahydrofolate => Tetrahydrofolate. Reaction R00943. No gene is listed for this step.

Further reactions:
  Hydrogenobyrinate a,c diamide => Cob(II)yrinate a,c diamide. Hydrogenobyrinate a,c diamide + Cobalt ion + ATP + H2O <=> Cob(II)yrinate a,c diamide + Orthophosphate + ADP + H+ (R05227, EC 6.6.1.2). Catalysed by cobaltochelatase CobS: CCG28694.
  Coproporphyrin III => Fe-coproporphyrin III. Fe-coproporphyrin III + 2 H+ <=> Coproporphyrin III + Fe2+ (R11329, EC 4.99.1.9). Catalysed by protoporphyrin/coproporphyrin ferrochelatase: CCG31374.
  D-Fructose 6-phosphate => D-Mannose 6-phosphate. D-Mannose 6-phosphate <=> D-Fructose 6-phosphate (R00772, EC 5.3.1.8). Catalysed by mannose-6-phosphate isomerase: CCG30284.
  D-Glucose 1-phosphate => UDP-glucose. UTP + D-Glucose 1-phosphate <=> Diphosphate + UDP-glucose (R00289, EC 2.7.7.9). Catalysed by UTP--glucose-1-phosphate uridylyltransferase: CCG29171, CCG30532.
  UDP-glucose => UDP-glucuronate. UDP-glucose + H2O + 2 NAD+ <=> UDP-glucuronate + 2 NADH + 2 H+ (R00286, EC 1.1.1.22). Catalysed by UDPglucose 6-dehydrogenase: CCG29179.
  Thiamin monophosphate => Thiamine. Thiamin monophosphate + H2O <=> Thiamine + Orthophosphate (R02135, EC 3.1.3.1). Catalysed by alkaline phosphatase: CCG31503.
  8-Amino-7-(carboxyamino)nonanoate => Dethiobiotin. 8-Amino-7-(carboxyamino)nonanoate + ATP <=> Dethiobiotin + ADP + Orthophosphate (R12934, EC 6.3.3.3). Catalysed by dethiobiotin synthetase: CCG30219, CCG31076.
  Chorismate => 4-Amino-4-deoxychorismate. Chorismate + L-Glutamine <=> 4-Amino-4-deoxychorismate + L-Glutamate (R01716, EC 2.6.1.85). Catalysed by para-aminobenzoate synthetase component II: CCG32978; para-aminobenzoate synthetase component I: CCG29487.
  4-Amino-4-deoxychorismate => 4-Aminobenzoate. 4-Amino-4-deoxychorismate <=> 4-Aminobenzoate + Pyruvate (R05553, EC 4.1.3.38). Catalysed by 4-amino-4-deoxychorismate lyase: CCG30645.
  Phylloquinone => Phylloquinol. Phylloquinone + NADH + H+ <=> Phylloquinol + NAD+ (R03816, EC 1.6.5.2). Catalysed by NAD(P)H dehydrogenase (quinone): CCG30709; NAD(P)H dehydrogenase (quinone): CCG32139.
  Heme => Heme O. Heme + H2O + trans,trans-Farnesyl diphosphate <=> Heme O + Diphosphate (R07411, EC 2.5.1.141). Catalysed by heme o synthase: CCG31435.
  GTP => 7,8-Dihydroneopterin 3'-triphosphate. GTP + H2O <=> 7,8-Dihydroneopterin 3'-triphosphate + Formate (R00424, EC 3.5.4.16). Catalysed by GTP cyclohydrolase IA: CCG29085; GTP cyclohydrolase IB: CCG29290.
  7,8-Dihydroneopterin 3'-triphosphate => 6-Pyruvoyltetrahydropterin. 7,8-Dihydroneopterin 3'-triphosphate <=> 6-Pyruvoyltetrahydropterin + Triphosphate (R04286, EC 4.2.3.12). Catalysed by 6-pyruvoyltetrahydropterin/6-carboxytetrahydropterin synthase: CCG33607.
  4-Methyl-5-(2-phosphooxyethyl)thiazole + 4-Amino-5-hydroxymethyl-2-methylpyrimidine diphosphate => Thiamin monophosphate. 4-Amino-5-hydroxymethyl-2-methylpyrimidine diphosphate + 4-Methyl-5-(2-phosphooxyethyl)thiazole <=> Diphosphate + Thiamin monophosphate (R03223, EC 2.5.1.3). Catalysed by thiamine-phosphate pyrophosphorylase: CCG32364.
  Menaquinone => Menaquinol. Menaquinone + H+ + NADH <=> Menaquinol + NAD+ (R02964, EC 1.6.5.2). Catalysed by NAD(P)H dehydrogenase (quinone): CCG30709; NAD(P)H dehydrogenase (quinone): CCG32139.
  NAD+ => NADP+. ATP + NAD+ <=> ADP + NADP+ (R00104, EC 2.7.1.23). Catalysed by NAD+ kinase: CCG33893.
  6-Hydroxymethyl-7,8-dihydropterin diphosphate => N-[(7,8-Dihydropterin-6-yl)methyl]-4-(beta-D-ribofuranosyl)aniline 5'-phosphate. 6-Hydroxymethyl-7,8-dihydropterin diphosphate + 4-(beta-D-Ribofuranosyl)aniline 5'-phosphate <=> N-[(7,8-Dihydropterin-6-yl)methyl]-4-(beta-D-ribofuranosyl)aniline 5'-phosphate + Diphosphate (R10339, EC 2.5.1.105). Catalysed by 7,8-dihydropterin-6-yl-methyl-4-(beta-D-ribofuranosyl)aminobenzene 5'-phosphate synthase: CCG30150.
  Dihydrofolate <=> Folate. Dihydrofolate + NAD+ <=> Folate + NADH + H+ (R02235, EC 1.5.1.3). Catalysed by dihydrofolate reductase: CCG31784.
  Folate => Tetrahydrofolate. Tetrahydrofolate + 2 NAD+ <=> Folate + 2 NADH + 2 H+ (R00937, EC 1.5.1.3). Catalysed by dihydrofolate reductase: CCG31784.
  Tetrahydrofolate <=> THF-L-glutamate. ATP + Tetrahydrofolate + L-Glutamate <=> ADP + Orthophosphate + THF-L-glutamate (R00942, EC 6.3.2.17). Catalysed by dihydrofolate synthase / folylpolyglutamate synthase: CCG28904.
  Folate => Tetrahydrofolate. Tetrahydrofolate + 2 NADP+ <=> Folate + 2 NADPH + 2 H+ (R00940, EC 1.5.1.3). Catalysed by dihydrofolate reductase: CCG31784.
  Dihydrofolate <=> Folate. Dihydrofolate + NADP+ <=> Folate + NADPH + H+ (R02236, EC 1.5.1.3). Catalysed by dihydrofolate reductase: CCG31784.
  UDP-glucuronate <=> UDP-D-galacturonate (R01385, EC 5.1.3.6). Catalysed by UDP-glucuronate 4-epimerase: CCG29184.
  Thiamine => 5-(2-Hydroxyethyl)-4-methylthiazole + 4-Amino-5-hydroxymethyl-2-methylpyrimidine. Thiamine + H2O <=> 4-Amino-5-hydroxymethyl-2-methylpyrimidine + 5-(2-Hydroxyethyl)-4-methylthiazole + H+ (R02133, EC 3.5.99.2). Catalysed by thiaminase (transcriptional activator TenA): CCG29985.
  4-Amino-5-hydroxymethyl-2-methylpyrimidine => 4-Amino-2-methyl-5-(phosphooxymethyl)pyrimidine. ATP + 4-Amino-5-hydroxymethyl-2-methylpyrimidine <=> ADP + 4-Amino-2-methyl-5-(phosphooxymethyl)pyrimidine (R03471, EC 2.7.1.49). Catalysed by hydroxymethylpyrimidine/phosphomethylpyrimidine kinase: CCG29144.
  5-(2-Hydroxyethyl)-4-methylthiazole => 4-Methyl-5-(2-phosphooxyethyl)thiazole. ATP + 5-(2-Hydroxyethyl)-4-methylthiazole <=> ADP + 4-Methyl-5-(2-phosphooxyethyl)thiazole (R04448, EC 2.7.1.50). Catalysed by hydroxyethylthiazole kinase: CCG29143.
  Enzyme N6-(dihydrolipoyl)lysine <=> Enzyme N6-(lipoyl)lysine. Enzyme N6-(dihydrolipoyl)lysine + NAD+ <=> Enzyme N6-(lipoyl)lysine + NADH + H+ (R07618, EC 1.8.1.4). Catalysed by dihydrolipoyl dehydrogenase: CCG31706.
  Pyridoxal <=> Pyridoxal phosphate. ATP + Pyridoxal <=> ADP + Pyridoxal phosphate (R00174, EC 2.7.1.35). Catalysed by pyridoxine kinase: CCG28837, CCG30311.
  L-Methionine => S-Adenosyl-L-methionine. Orthophosphate + Diphosphate + S-Adenosyl-L-methionine <=> ATP + L-Methionine + H2O (R00177, EC 2.5.1.6). Catalysed by S-adenosylmethionine synthetase: CCG33363.
  Nicotinamide => Nicotinate. Nicotinamide + H2O <=> Nicotinate + Ammonia (R01268, EC 3.5.1.19). Catalysed by nicotinamidase/pyrazinamidase: CCG29594.
  Nicotinate => Nicotinate D-ribonucleotide. Nicotinate D-ribonucleotide + Diphosphate + ADP + Orthophosphate <=> Nicotinate + 5-Phospho-alpha-D-ribose 1-diphosphate + ATP + H2O + H+ (R01724, EC 6.3.4.21). Catalysed by nicotinate phosphoribosyltransferase: CCG30909.
  Cob(I)alamin => Cobamide coenzyme. ATP + Cob(I)alamin <=> Triphosphate + Cobamide coenzyme (R01492, EC 2.5.1.17). Catalysed by cob(I)alamin adenosyltransferase: CCG29662.
  Pyridoxine <=> Pyridoxine phosphate. ATP + Pyridoxine <=> ADP + Pyridoxine phosphate (R01909, EC 2.7.1.35). Catalysed by pyridoxine kinase: CCG28837, CCG30311.
  L-Cysteine => [Enzyme]-S-sulfanylcysteine. [Enzyme]-cysteine + L-Cysteine <=> [Enzyme]-S-sulfanylcysteine + L-Alanine (R07460, EC 2.8.1.7). Catalysed by cysteine desulfurase: CCG33964.
  Octanoic acid => [Lipoyl-carrier protein E2]-N6-octanoyl-L-lysine. ATP + Octanoic acid + Lipoyl-carrier protein E2 <=> [Lipoyl-carrier protein E2]-N6-octanoyl-L-lysine + AMP + Diphosphate (R12429, EC 6.3.1.20). Catalysed by lipoate---protein ligase: CCG31871.
  7,8-Dihydrobiopterin => Tetrahydrobiopterin. Tetrahydrobiopterin + NADP+ <=> 7,8-Dihydrobiopterin + NADPH + H+ (R11765, EC 1.5.1.3). Catalysed by dihydrofolate reductase: CCG31784.
  THF-polyglutamate <=> THF-polyglutamate. ATP + THF-polyglutamate(n) + L-Glutamate <=> ADP + Orthophosphate + THF-polyglutamate(n+1) (R04241, EC 6.3.2.17). Catalysed by dihydrofolate synthase / folylpolyglutamate synthase: CCG28904.

Other genes on the map:
  CCG33149: 2-(all-trans-polyprenyl)phenol 6-hydroxylase (prephenate) accessory factor UbiT [K24843]

Modules complete in this genome:
  Riboflavin biosynthesis, plants and bacteria, GTP => riboflavin/FMN/FAD (M00125)
  Tetrahydrofolate biosynthesis, GTP => THF (M00126)
  Adenine ribonucleotide biosynthesis, IMP => ADP,ATP (M00049)
  De novo pyrimidine biosynthesis, glutamine (+ PRPP) => UMP (M00051)
  Pyrimidine ribonucleotide biosynthesis, UMP => UDP/UTP,CDP/CTP (M00052)
  NAD biosynthesis, aspartate => quinolinate => NAD (M00115)
  Menaquinone biosynthesis, chorismate (+ polyprenyl-PP) => menaquinol (M00116)
  Ubiquinone biosynthesis, prokaryotes, chorismate (+ polyprenyl-PP) => ubiquinol (M00117)
  Glutathione biosynthesis, glutamate => glutathione (M00118)
  Pantothenate biosynthesis, valine/L-aspartate => pantothenate (M00119)
  Coenzyme A biosynthesis, pantothenate => CoA (M00120)
  Heme biosynthesis, plants and bacteria, glutamate => heme (M00121)
  Biotin biosynthesis, pimeloyl-ACP/CoA => biotin (M00123)
  Pyridoxal phosphate biosynthesis, erythrose-4P => pyridoxal-P (M00124)
  Pimeloyl-ACP biosynthesis, BioC-BioH pathway, malonyl-ACP => pimeloyl-ACP (M00572)
  Siroheme biosynthesis, glutamyl-tRNA => siroheme (M00846)
  Lipoic acid biosynthesis, plants and bacteria, octanoyl-ACP => dihydrolipoyl-E2/H (M00881)
  Molybdenum cofactor biosynthesis, GTP => molybdenum cofactor (M00880)
  Ubiquinone biosynthesis, O2-independent, prokaryotes, chorismate (+ polyprenyl-PP) => ubiquinol (M00989)
